Glycine and Serine Metabolism in Bacillus methanolicus MGA3
Subsystem of Bacillus methanolicus MGA3 (MSB4MCF/Microbial-Cell-Factories), a genome-scale metabolic model of Bacillus methanolicus MGA3. It holds 8 reactions and 11 genes.
The model file names no subsystems; reactions are grouped by the subsystem or pathway that their identifiers have in BiGG, VMH, KEGG or MetaCyc, so a group may be only a fragment of its pathway.

reaction | equation | compartment | EC | gene rule | PMID
L-threonine dehydrogenase | Nicotinamide adenine dinucleotide + L-Threonine -> L-2-Amino-3-oxobutanoate + H+ + Nicotinamide adenine dinucleotide - reduced | cytosol | 1.1.1.103 | BMMGA3_RS07345 | -
sarcosine oxidase | H2O + O2 + Sarcosine -> Formaldehyde + Glycine + Hydrogen peroxide | cytosol | 1.5.3.1 | BMMGA3_RS01100 | -
glycine C-acetyltransferase | Acetyl-CoA + Glycine -> L-2-Amino-3-oxobutanoate + Coenzyme A | cytosol | 2.3.1.29, 2.3.1.37 | BMMGA3_RS06945 | -
glycine hydroxymethyltransferase, reversible | L-Serine + 5,6,7,8-Tetrahydrofolate <-> Glycine + H2O + 5,10-Methylenetetrahydrofolate | cytosol | 2.1.2.1 | BMMGA3_RS08725 or BMMGA3_RS15505 | -
phosphoglycerate dehydrogenase | 3-Phospho-D-glycerate + Nicotinamide adenine dinucleotide -> 3-Phosphohydroxypyruvate + H+ + Nicotinamide adenine dinucleotide - reduced | cytosol | 1.1.1.95 | BMMGA3_RS10505 | -
phosphoserine transaminase | 3-Phosphohydroxypyruvate + L-Glutamate -> 2-Oxoglutarate + O-Phospho-L-serine | cytosol | 2.6.1.52 | BMMGA3_RS03995 | -
phosphoserine phosphatase (L-serine) | H2O + O-Phospho-L-serine -> Phosphate + L-Serine | cytosol | 3.1.3.3 | BMMGA3_RS01345 or BMMGA3_RS01325 | -
L-serine deaminase | L-Serine -> Ammonium + Pyruvate | cytosol | 4.3.1.15, 4.3.1.17, 4.3.1.19 | BMMGA3_RS05760 and BMMGA3_RS05765 | -

Genes: BMMGA3_RS01345, BMMGA3_RS01325, BMMGA3_RS07345, BMMGA3_RS06945, BMMGA3_RS01100, BMMGA3_RS03995, BMMGA3_RS05760, BMMGA3_RS05765, BMMGA3_RS08725, BMMGA3_RS15505, BMMGA3_RS10505